Path2Models BMID000000140844: Pyruvate metabolism
Organism: Owenweeksia hongkongensis (strain DSM 17368 / JCM 12287 / NRRL B-23963)
36 reactions and 55 genes.
The model assigns no subsystems; reactions are grouped by the KEGG pathway of their KEGG reaction, so a group may be only a fragment of its pathway. Arrows are two-way because the pipeline did not curate directions.

1. Acetyl-CoA:acetyl-CoA C-acetyltransferase (MNXR341_i), EC 2.3.1.16, 2.3.1.9
   CoA + acetoacetyl-CoA(4-) <=> 2 acetyl-CoA(4-)  (intracellular)
   Genes: Oweho_1078

2. acetyl-CoA:enzyme N6-(dihydrolipoyl)lysine S-acetyltransferase (MNXR15075_i), EC 2.3.1.12
   dihydrolipoylprotein + acetyl-CoA(4-) <=> CoA + [Dihydrolipoyllysine-residue acetyltransferase] S-acetyldihydrolipoyllysine  (intracellular)
   Genes: Oweho_1765 or Oweho_0219 or Oweho_1766 or Oweho_1797 or Oweho_2969

3. R03270 (MNXR59470_i), EC 1.2.4.1
   H(+) + [Dihydrolipoyllysine-residue acetyltransferase] S-acetyldihydrolipoyllysine + Thiamine diphosphate <=> 2-Hydroxyethyl-ThPP + Enzyme N6-(lipoyl)lysine  (intracellular)
   Genes: Oweho_1766 or Oweho_2969 or Oweho_0219 or Oweho_1765 or Oweho_1797

4. pyruvate:thiamin diphosphate acetaldehydetransferase (decarboxylating) (MNXR59103_i), EC 1.2.4.1, 2.2.1.6, 4.1.1.1
   H(+) + H(+) + pyruvate + Thiamine diphosphate <=> CO(2) + 2-Hydroxyethyl-ThPP  (intracellular)
   Genes: Oweho_1766 or Oweho_2969 or Oweho_0219 or Oweho_1765 or Oweho_1797 or MetaCyc_GHWV_955_MONOMER or MetaCyc_GHWV_1124_MONOMER or MetaCyc_GHWV_1765_MONOMER or MetaCyc_GHWV_2055_MONOMER or MetaCyc_GHWV_2227_MONOMER or MetaCyc_GHWV_2922_MONOMER or MetaCyc_GHWV_2968_MONOMER

5. ATP:oxaloacetate carboxy-lyase (transphosphorylating;phosphoenolpyruvate-forming) (MNXR4383_i), EC 4.1.1.49
   CO(2) + ADP + phosphoenolpyruvate <=> ATP + oxaloacetate  (intracellular)
   Genes: Oweho_3163 or MetaCyc_GHWV_3162_MONOMER

6. (S)-malate:NAD+ oxidoreductase (MNXR3464_i), EC 1.1.1.299, 1.1.1.37, 1.1.1.38
   H(+) + NADH(2-) + oxaloacetate <=> NAD(+) + (S)-malate  (intracellular)
   Genes: Oweho_0241

7. (S)-malate hydro-lyase (fumarate-forming) (MNXR2338_i), EC 4.2.1.2
   H2O + fumarate(2-) <=> (S)-malate  (intracellular)
   Genes: Oweho_1627 or MetaCyc_GHWV_1626_MONOMER

8. (S)-Malate:NADP+ oxidoreductase(oxaloacetate-decarboxylating) (MNXR3471_i), EC 1.1.1.38, 1.1.1.39, 1.1.1.40, 4.1.1.3
   CO(2) + pyruvate + NADPH <=> NADP(+) + (S)-malate  (intracellular)
   Genes: Oweho_2753 or MetaCyc_GHWV_241_MONOMER or MetaCyc_GHWV_2752_MONOMER

9. (S)-malate:NAD+ oxidoreductase (decarboxylating) (MNXR3470_i), EC 1.1.1.38, 1.1.1.39, 1.1.1.40, 4.1.1.3
   NAD(+) + (S)-malate <=> NADH(2-) + CO(2) + pyruvate  (intracellular)
   Genes: Oweho_2753 or MetaCyc_GHWV_241_MONOMER or MetaCyc_GHWV_2752_MONOMER

10. pyruvate:ferredoxin 2-oxidoreductase (CoA-acetylating) (MNXR56605_i), EC 1.2.7.-, 1.2.7.1
   H(+) + CO(2) + reduced ferredoxin + acetyl-CoA(4-) <=> CoA + oxidized ferredoxin + pyruvate  (intracellular)
   Genes: Oweho_0219 or Oweho_1765 or Oweho_1766 or Oweho_1797 or Oweho_2969

11. ATP:pyruvate 2-O-phosphotransferase (MNXR4545_i), EC 2.7.1.40
   pyruvate + ATP <=> H(+) + ADP + phosphoenolpyruvate  (intracellular)
   Genes: Oweho_2354 or Oweho_1057 or MetaCyc_GHWV_2353_MONOMER

12. NTP:pyruvate O2-phosphotransferase (MNXR15015_i), EC 2.7.1.40
   pyruvate + ribonucleoside triphosphate <=> ribonucleoside diphosphate + phosphoenolpyruvate  (intracellular)
   Genes: Oweho_2354

13. phosphate:oxaloacetate carboxy-lyase (adding phosphate;phosphoenolpyruvate-forming) (MNXR4381_i), EC 4.1.1.31
   H(+) + oxaloacetate + phosphate <=> CO(2) + H2O + phosphoenolpyruvate  (intracellular)
   Genes: Oweho_3163

14. GTP:oxaloacetate carboxy-lyase (adding GTP;phosphoenolpyruvate-forming) (MNXR55831_i), EC 4.1.1.32
   H(+) + oxaloacetate + GTP <=> CO(2) + GDP(2-) + phosphoenolpyruvate  (intracellular)
   Genes: Oweho_3163

15. ITP:oxaloacetate carboxy-lyase (adding ITP; phosphoenolpyruvate-forming) (MNXR57656_i), EC 4.1.1.32, 4.1.1.49
   H(+) + CO(2) + phosphoenolpyruvate + IDP <=> ITP(3-) + oxaloacetate  (intracellular)
   Genes: Oweho_3163

16. Pyruvate:carbon-dioxide ligase (ADP-forming) (MNXR4112_i), EC 6.4.1.1
   pyruvate + ATP + bicarbonate <=> H(+) + oxaloacetate + ADP + phosphate  (intracellular)
   Genes: Oweho_2935 or MetaCyc_GHWV_2934_MONOMER

17. oxaloacetate carboxy-lyase (pyruvate-forming) (MNXR3932_i), EC 1.1.1.38, 1.1.1.40, 4.1.1.-, 4.1.1.3
   H(+) + oxaloacetate <=> CO(2) + pyruvate  (intracellular)
   Genes: Oweho_2935

18. Acetyl-CoA:formate C-acetyltransferase (MNXR4175_i), EC 1.97.1.4, 2.3.1.54
   CoA + pyruvate <=> acetyl-CoA(4-) + formate  (intracellular)
   Genes: Oweho_0219 or Oweho_1765 or Oweho_1766 or Oweho_1797 or Oweho_2969

19. acetyl-CoA:3-methyl-2-oxobutanoate C-acetyltransferase (thioester-hydrolysing, carboxymethyl-forming) (MNXR3135_i), EC 2.3.3.13, 4.1.3.12
   H2O + acetyl-CoA(4-) + 3-methyl-2-oxobutanoate <=> H(+) + CoA + (2S)-2-isopropylmalate(2-)  (intracellular)
   Genes: Oweho_2469 or MetaCyc_GHWV_693_MONOMER or MetaCyc_GHWV_2468_MONOMER

20. acetyl adenylate:CoA acetyltransferase (MNXR56276_i), EC 6.2.1.1
   H(+) + AMP + acetyl-CoA(4-) <=> CoA + acetyl AMP  (intracellular)
   Genes: Oweho_1612

21. ATP:acetate adenylyltransferase (MNXR56306_i), EC 6.2.1.1
   H(+) + acetate + ATP <=> diphosphate(3-) + acetyl AMP  (intracellular)
   Genes: Oweho_1612

22. Acetyl-CoA:carbon-dioxide ligase (ADP-forming) (MNXR358_i), EC 6.4.1.2
   H(+) + malonyl-CoA(5-) + ADP + phosphate <=> acetyl-CoA(4-) + ATP + bicarbonate  (intracellular)
   Genes: Oweho_1515 or Oweho_1753 or Oweho_2189 or Oweho_2190

23. Acetate:CoA ligase (ADP-forming) (MNXR9724_i), EC 6.2.1.13
   CoA + acetate + ATP <=> acetyl-CoA(4-) + ADP + phosphate  (intracellular)
   Genes: Oweho_1612

24. Acetyl-CoA hydrolase (MNXR429_i), EC 3.1.2.1
   H2O + acetyl-CoA(4-) <=> H(+) + CoA + acetate  (intracellular)
   Genes: MetaCyc_GHWV_3153_MONOMER

25. Acetyl phosphate phosphohydrolase (MNXR461_i), EC 3.6.1.7
   H2O + acetyl phosphate(2-) <=> H(+) + acetate + phosphate  (intracellular)
   Genes: Oweho_2049

26. Acetaldehyde:NAD+ oxidoreductase (MNXR657_i), EC 1.17.1.4, 1.2.1.18, 1.2.1.19, 1.2.1.21, 1.2.1.22, 1.2.1.24, 1.2.1.28, 1.2.1.3, 1.2.1.31, 1.2.1.32, 1.2.1.36, 1.2.1.39, 1.2.1.41, 1.2.1.46, 1.2.1.47, 1.2.1.48, 1.2.1.5, 1.2.1.69, 1.2.1.8, 1.5.1.12
   H2O + acetaldehyde + NAD(+) <=> 2 H(+) + NADH(2-) + acetate  (intracellular)
   Genes: MetaCyc_GHWV_1244_MONOMER or MetaCyc_GHWV_1613_MONOMER or MetaCyc_GHWV_2056_MONOMER or MetaCyc_GHWV_2330_MONOMER or MetaCyc_GHWV_2531_MONOMER or MetaCyc_GHWV_2602_MONOMER

27. enzyme N6-(dihydrolipoyl)lysine:NAD+ oxidoreductase (MNXR60456_i), EC 1.8.1.4
   H(+) + NADH(2-) + Enzyme N6-(lipoyl)lysine <=> dihydrolipoylprotein + NAD(+)  (intracellular)
   Genes: Oweho_0219 or Oweho_1797 or Oweho_0996 or Oweho_1961 or Oweho_1963 or Oweho_2023 or Oweho_2024 or Oweho_1124 or Oweho_2228 or Oweho_1765 or Oweho_1766 or Oweho_2969

28. (R)-Lactate:NAD+ oxidoreductase (MNXR3212_i), EC 1.1.1.28
   H(+) + NADH(2-) + pyruvate <=> (R)-lactate + NAD(+)  (intracellular)
   Genes: MetaCyc_GHWV_105_MONOMER

29. (R)-S-Lactoylglutathione hydrolase (MNXR2772_i), EC 3.1.2.6
   H(+) + (R)-lactate + glutathione <=> (R)-S-lactoylglutathionate(1-) + H2O  (intracellular)

30. (R)-S-Lactoylglutathione methylglyoxal-lyase (isomerizing) (MNXR3231_i), EC 4.4.1.5
   methylglyoxal + glutathione <=> (R)-S-lactoylglutathionate(1-)  (intracellular)
   Genes: MetaCyc_GHWV_774_MONOMER or MetaCyc_GHWV_2528_MONOMER

31. acetaldehyde:NAD+ oxidoreductase (CoA-acetylating) (MNXR353_i), EC 1.2.1.10
   H(+) + NADH(2-) + acetyl-CoA(4-) <=> CoA + acetaldehyde + NAD(+)  (intracellular)

32. (S)-Lactate:NAD+ oxidoreductase (MNXR3215_i), EC 1.1.1.27
   H(+) + NADH(2-) + pyruvate <=> (S)-lactate + NAD(+)  (intracellular)
   Genes: MetaCyc_GHWV_241_MONOMER

33. acetyl-CoA:2-oxoglutarate C-acetyltransferase (thioester-hydrolysing, carboxymethyl forming) (MNXR2925_i), EC 2.3.3.14, 4.1.3.21
   H2O + 2-oxoglutarate + acetyl-CoA(4-) <=> H(+) + (2R)-homocitrate + CoA  (intracellular)
   Genes: MetaCyc_GHWV_693_MONOMER or MetaCyc_GHWV_2468_MONOMER

34. ATP:pyruvate,water phosphotransferase (MNXR4414_i), EC 2.7.9.2
   H2O + pyruvate + ATP <=> 2 H(+) + AMP + phosphoenolpyruvate + phosphate  (intracellular)
   Genes: Oweho_2354

35. (S)-malate:NADP+ oxidoreductase (MNXR3468_i), EC 1.1.1.299, 1.1.1.82
   H(+) + oxaloacetate + NADPH <=> NADP(+) + (S)-malate  (intracellular)
   Genes: Oweho_0241 or MetaCyc_GHWV_241_MONOMER

36. Succinate:ubiquinone oxidoreductase (MNXR35686_i), EC 1.3.5.1
   succinate(2-) + Ubiquinone <=> Ubiquinol + fumarate(2-)  (intracellular)
   Genes: Oweho_2661 or Oweho_2662 or Oweho_2664